Galactose metabolism in Erysipelotrichaceae bacterium I46
Subsystem of AGORA2 Erysipelotrichaceae bacterium I46, a genome-scale metabolic model of Erysipelotrichaceae bacterium I46, version 2.01. It holds 5 reactions and 6 genes.

reaction | equation | compartment | EC | gene rule | PMID
GALU: UTP-Glucose-1-Phosphate Uridylyltransferase | D-Glucose 1-phosphate + H+ + UTP <=> Diphosphate + UDPglucose | cytosol | 2.7.7.9 | - | -
UDPG4E: UDPglucose 4-Epimerase | UDPglucose <=> UDP-D-galactose(2-) | cytosol | 5.1.3.2 | A4V01_RS21445 or A4V01_RS21605 | -
GLTPD: Galactitol-1-phosphate dehydrogenase | Galactitol 1-phosphate + NAD+ <=> H+ + NADH + D-Tagatose 6-phosphate | cytosol | 1.1.1.251 | A4V01_RS01300 or A4V01_RS01285 | -
LACZ: b-galactosidase | H2O + Lactose => D-Galactose + D-glucose | cytosol | 3.2.1.23 | A4V01_RS03370 | -
GALK: Galactokinase | ATP + D-Galactose => ADP + D-galactopyranose 1-phosphate + H+ | cytosol | 2.7.1.6 | A4V01_RS19450 | -